Degradation of aromatic compounds - Corynebacterium qintianiae
KEGG pathway cqn01220
Organism: Corynebacterium qintianiae (Prokaryotes > Bacteria > Actinomycetota > Corynebacterium)
Derived from the reference map by orthology, which does not show that the pathway is active here.
Class: Pathway map

Microorganisms are known to be capable of degrading diverse chemical substances including man-made chemicals in the environment that are mostly aromatic compounds. This diagram illustrates combination patterns of reaction modules for biodegradation of aromatic compounds, consisting of three main types of ring dihydroxylation modules, followed by meta- or ortho-cleavage modules, together with an optional preprocessing module for converting methyl group to carboxyl group on the aromatic ring.

## Reactions
* Catechol => 2-Hydroxymuconate semialdehyde. Catechol + Oxygen <=> 2-Hydroxymuconate semialdehyde (R00816, EC 1.13.11.2). Catalysed by catechol 2,3-dioxygenase: G7Y29_05790.
* 4-Methylcatechol => 2-Hydroxy-5-methyl-cis,cis-muconic semialdehyde. 4-Methylcatechol + Oxygen <=> 2-Hydroxy-5-methyl-cis,cis-muconic semialdehyde (R05295, EC 1.13.11.2). Catalysed by catechol 2,3-dioxygenase: G7Y29_05790.
* 2-Carboxy-2,5-dihydro-5-oxofuran-2-acetate => 2-Oxo-2,3-dihydrofuran-5-acetate. 2-Carboxy-2,5-dihydro-5-oxofuran-2-acetate <=> 2-Oxo-2,3-dihydrofuran-5-acetate + CO2 (R03470, EC 4.1.1.44). Catalysed by 4-carboxymuconolactone decarboxylase: G7Y29_04785.
* 2,3-Dihydroxytoluene => 2-Hydroxy-6-keto-2,4-heptadienoate. 2,3-Dihydroxytoluene + Oxygen <=> 2-Hydroxy-6-keto-2,4-heptadienoate (R04089, EC 1.13.11.2). Catalysed by catechol 2,3-dioxygenase: G7Y29_05790.
* 3-Vinylcatechol => 2-Hydroxy-6-oxoocta-2,4,7-trienoate. 3-Vinylcatechol + Oxygen <=> 2-Hydroxy-6-oxoocta-2,4,7-trienoate (R05404, EC 1.13.11.2). Catalysed by catechol 2,3-dioxygenase: G7Y29_05790.
* 1-Hydroxymethylnaphthalene => 1-Naphthaldehyde. 1-Hydroxymethylnaphthalene + NAD+ <=> 1-Naphthaldehyde + NADH + H+ (R06917, EC 1.1.1.1). Catalysed by alcohol dehydrogenase, propanol-preferring: G7Y29_10295.
* (2-Naphthyl)methanol => 2-Naphthaldehyde. (2-Naphthyl)methanol + NAD+ <=> 2-Naphthaldehyde + NADH + H+ (R06927, EC 1.1.1.1). Catalysed by alcohol dehydrogenase, propanol-preferring: G7Y29_10295.
